One subsystem of Sinorhizobium_meliloti_1021_SEED_model (Unsaif/metabolic_modelling_advancements), a genome-scale metabolic model of Sinorhizobium meliloti 1021: 8 reactions and 11 genes.
The model file names no subsystems; reactions are grouped by the subsystem or pathway that their identifiers have in BiGG, VMH, KEGG or MetaCyc, so a group may be only a fragment of its pathway.

reaction | equation | compartment | EC | gene rule | PMID
GDP:D-mannose-1-phosphate guanylyltransferase | D-Mannose1-phosphate + GDP <-> H+ + Phosphate + GDP-mannose | cytosol_0 | 2.7.7.22 | smb21082 | -
D-Fructose 1-phosphate D-glyceraldehyde-3-phosphate-lyase | D-fructose-1-phosphate <-> D-Glyceraldehyde + Glycerone-phosphate | cytosol_0 | 4.1.2.13 | smb21192 or smb20199 | -
L-Rhamnulose-1-phosphate lactaldehyde-lyase | L-Rhamnulose 1-phosphate <-> L-Lactaldehyde + Glycerone-phosphate | cytosol_0 | 4.1.2.19 | smc02322 and smc02322 | -
L-Rhamnose ketol-isomerase | L-Rhamnose <-> L-Rhamnulose | cytosol_0 | 5.3.1.14 | smc02321 | -
ATP:L-rhamnulose 1-phosphotransferase | ATP + L-Rhamnulose <-> L-Rhamnulose 1-phosphate + ADP | cytosol_0 | 2.7.1.5 | smb20489 | -
ATP:L-rhamnulose 1-phosphotransferase | ATP + L-Rhamnulose <-> ADP + L-Rhamnulose 1-phosphate | cytosol_0 | 2.7.1.5 | smc03003 | -
D-Glucitol:NAD+ 2-oxidoreductase | NAD + Sorbitol <-> H+ + NADH + D-Fructose | cytosol_0 | 1.1.1.15 | sma1417 or smc02771 or smc01214 | -
D-Mannitol:NAD+ 2-oxidoreductase | D-Mannitol + NAD <-> H+ + NADH + D-Fructose | cytosol_0 | 1.1.1.11 | smc01500 | -

Subsystem: Fructose and mannose metabolism